1407462.3 (emmamglass/Bacterial_Pathogens_GENRE_Database): Porphyrin and chlorophyll metabolism
Organism: Helicobacter pylori BM012A
20 reactions and 21 genes.
The model file names no subsystems; reactions are grouped by the subsystem or pathway that their identifiers have in BiGG, VMH, KEGG or MetaCyc, so a group may be only a fragment of its pathway.
Gene identifiers with a prefix, such as kal:KALB_1452, appear to be sequence matches in KEGG and can belong to other species.

1. Anaerobic Cobalt Chelatase (rxn37661_c), EC 4.99.1.3
   Co2+ + Sirohydrochlorin ⇌ Cobalt-precorrin 2 + 2 H+  (cytosol)
   Genes: kal:KALB_1452

2. rxn11665 (rxn11665_c)
   Mg-Protoporphyrin IX 13-monomethyl ester + H2O + A ⇌ 13(1)-Hydroxy-Mg-protoporphyrin IX 13-monomethyl ester + AH2  (cytosol)
   Genes: dti:Desti_0268 or mxa:MXAN_4597 or eac:EAL2_c06740

3. rxn11666 (rxn11666_c)
   13(1)-Hydroxy-Mg-protoporphyrin IX 13-monomethyl ester + A ⇌ 13(1)-Oxo-Mg-protoporphyrin IX 13-monomethyl ester + AH2  (cytosol)
   Genes: dti:Desti_0268 or mxa:MXAN_4597 or eac:EAL2_c06740

4. rxn11667 (rxn11667_c)
   13(1)-Oxo-Mg-protoporphyrin IX 13-monomethyl ester + A ⇌ Divinylprotochlorophyllide + AH2  (cytosol)
   Genes: dti:Desti_0268 or mxa:MXAN_4597 or eac:EAL2_c06740

5. rxn07588 (rxn07588_c), EC 2.1.1.-, 2.1.1.132
   S-Adenosyl-L-methionine + Cobalt-precorrin 6B ⇌ Cobalt-precorrin 7 + S-Adenosyl-homocysteine + H+  (cytosol)
   Genes: pbq:C3V37_02295

6. S-Adenosyl-L-Methionine:Cobalt-Precorrin-5B (C1)-Methyltransferase (rxn07587_c), EC 2.1.1.195
   Cobalt-precorrin 5B + S-Adenosyl-L-methionine ⇌ Cobalt-precorrin 6 + S-Adenosyl-homocysteine + H+  (cytosol)
   Genes: pth:PTH_0951 or fpra:CG447_11805

7. Ferroxidase, Iron Ii:Oxygen Oxidoreductase (rxn31826_c), EC 1.16.3.1
   4 Fe2+ + O2 + 4 H+ ⇌ 4 fe3 + 2 H2O  (cytosol)
   Genes: saci:Sinac_7157

8. CobT (rxn38087_c), EC 2.4.2.21
   Dimethylbenzimidazole + Nicotinate ribonucleotide ⇌ alpha-Ribazole 5'-phosphate + H+ + Niacin  (cytosol)
   Genes: bpsa:BBU_1201

9. RXN-10642 (rxn35415_c), EC 4.1.1.37
   UroporphyrinogenI + 4 H+ → CoproporphyrinogenI + 4 CO2  (cytosol)
   Genes: heb:U063_0910

10. Coproporphyrinogen-Iii:S-Adenosyl-L-Methionine Oxidoreductase(Decarboxylating) (rxn32318_c), EC 1.3.98.3, 1.3.99.22
   2 S-Adenosyl-L-methionine + CoproporphyrinogenIII ⇌ 2 CO2 + 2 L-Methionine + ProtoporphyrinogenIX + 2 5'-Deoxyadenosine  (cytosol)
   Genes: heb:U063_0121 or heb:U063_0969

11. HemG (rxn30422_c), EC 1.3.3.4
   3 O2 + 2 ProtoporphyrinogenIX ⇌ 6 H2O + 2 Protoporphyrin  (cytosol)

12. Magnesium-protoporphyrin IX chelatase (rxn38539_c), EC 6.6.1.1
   Mg + Protoporphyrin + H2O + ATP ⇌ Mg-protoporphyrin IX + ADP + Phosphate + 3 H+  (cytosol)
   Genes: abri:DFR85_08545

13. FCLT (rxn30378_c), EC 4.99.1.1
   Protoporphyrin + Fe2+ ⇌ Heme + 2 H+  (cytosol)
   Genes: heb:U063_1390

14. Glutamate--Trna Ligase (rxn32256_c), EC 6.1.1.17, 6.1.1.24
   tRNA-Glu + ATP + L-Glutamate ⇌ L-Glutamyl-tRNA-Glu + PPi + AMP + H+  (cytosol)
   Genes: heb:U063_0947 or heb:U063_1196

15. L-Glutamate-Semialdehyde: Nadp+ Oxidoreductase(L-Glutamyl-Trna(Glu)-Forming) (rxn32128_c), EC 1.2.1.70
   NADPH + H+ + L-Glutamyl-tRNA-Glu ⇌ NADP + L-Glutamate1-semialdehyde + tRNA-Glu  (cytosol)
   Genes: heb:U063_0581

16. (S)-4-Amino-5-oxopentanoate 4,5-aminomutase (rxn38136_c), EC 5.4.3.8
   L-Glutamate1-semialdehyde ⇌ 5-Aminolevulinate  (cytosol)
   Genes: heb:U063_0646

17. 5-Aminolevulinate hydro-lyase(adding 5-aminolevulinate and (rxn28081_c), EC 4.2.1.24
   2 5-Aminolevulinate → Porphobilinogen + 2 H2O + H+  (cytosol)
   Genes: heb:U063_0502

18. (4-[2-carboxyethyl]-3-[carboxymethyl]pyrrol-2-yl)methyltransferase (hydrolysing) (rxn30743_c), EC 2.5.1.61, 4.3.1.8
   H2O + 4 Porphobilinogen → Hydroxymethylbilane + 4 NH3  (cytosol)
   Genes: heb:U063_0579

19. Hydroxymethylbilane hydro-lyase(cyclizing) (rxn31104_c), EC 4.2.1.75
   Hydroxymethylbilane ⇌ H2O + UroporphyrinogenIII  (cytosol)
   Genes: heb:U063_0123

20. Uroporphyrinogen Iii Decarboxylase (rxn27432_c), EC 4.1.1.37
   UroporphyrinogenIII + 4 H+ → 4 CO2 + CoproporphyrinogenIII  (cytosol)
   Genes: heb:U063_0910

Genes: heb:U063_0121, heb:U063_0969, kal:KALB_1452, dti:Desti_0268, mxa:MXAN_4597, eac:EAL2_c06740, pbq:C3V37_02295, abri:DFR85_08545, heb:U063_0947, heb:U063_1196, saci:Sinac_7157, heb:U063_0502, heb:U063_0646, pth:PTH_0951, fpra:CG447_11805, heb:U063_0579, bpsa:BBU_1201, heb:U063_0910, heb:U063_0581, heb:U063_0123, heb:U063_1390